AGORA2 Escherichia coli 93 001: Glyoxylate and dicarboxylate metabolism
Organism: Escherichia coli 93 001
16 reactions and 34 genes.

1. 2-Hydroxy-3-oxoadipate glyoxylate-lyase (carboxylating)
   2-Hydroxy-3-oxoadipate + Carbon dioxide ⇌ 2-Oxoglutarate + glyoxylate + proton  (cytosol)
   Genes: EC93001_RS17185

2. glyoxalate carboligase, EC 4.1.1.47
   2 glyoxylate + proton → 2-Hydroxy-3-oxopropanoate + Carbon dioxide  (cytosol)
   Genes: WP_001096881.1 or EC93001_RS04225
   MetaNetX MNXR2736

3. hydroxypyruvate isomerase, EC 5.3.1.22
   3-hydroxypyruvate ⇌ 2-Hydroxy-3-oxopropanoate  (cytosol)
   Genes: EC93001_RS04230 or WP_000943570.1
   MetaNetX MNXR3014

4. tartronate semialdehyde reductase irreversible
   2-Hydroxy-3-oxopropanoate + proton + Nicotinamide adenine dinucleotide - reduced → D-glycerate + Nicotinamide adenine dinucleotide  (cytosol)
   Genes: (WP_001303675.1 or EC93001_RS04235 or WP_000765822.1 or EC93001_RS21770) or (EC93001_RS21770 or EC93001_RS04235 or WP_000765822.1 or WP_001303675.1)

5. Glycerate Kinase, EC 2.7.1.165, 2.7.1.31
   ATP + D-glycerate → D-Glycerate 2-phosphate + ADP + proton  (cytosol)
   Genes: EC93001_RS18115 or EC93001_RS13180
   KEGG R08572; MetaNetX MNXR100329

6. tartronate semialdehyde reductase, NADP, EC 1.1.1.60
   2-Hydroxy-3-oxopropanoate + proton + Nicotinamide adenine dinucleotide phosphate - reduced ⇌ D-glycerate + Nicotinamide adenine dinucleotide phosphate  (cytosol)
   Genes: (EC93001_RS21770 or EC93001_RS04235 or WP_000765822.1 or WP_001303675.1) or (WP_001303675.1 or EC93001_RS04235 or WP_000765822.1 or EC93001_RS21770)
   MetaNetX MNXR6034

7. Glyoxylate Oxidase
   glyoxylate + Water + Nicotinamide adenine dinucleotide → 2 proton + Nicotinamide adenine dinucleotide - reduced + oxalate(2-)  (cytosol)
   Genes: WP_000048659.1 or WP_001075665.1 or WP_000115947.1 or WP_000153502.1 or WP_001301920.1
   MetaNetX MNXR100304

8. Glyoxylate synthase, reversible, EC 2.3.3.9
   Coenzyme A + proton + L-malate ⇌ Acetyl-CoA + glyoxylate + Water  (cytosol)
   Genes: 1005481.3.4986_44.peg
   MetaNetX MNXR3388

9. Formate Dehydrogenase, EC 1.2.1.2
   Formate + Nicotinamide adenine dinucleotide → Carbon dioxide + Nicotinamide adenine dinucleotide - reduced  (cytosol)
   Genes: EC93001_RS12115 or (EC93001_RS12100 or EC93001_RS12105) or EC93001_RS12110 or EC93001_RS12245 or EC93001_RS26115 or EC93001_RS26120 or EC93001_RS26135
   Rhea 15988; KEGG R00519; MetaNetX MNXR99475

10. Glycolaldehyde dehydrogenase, EC 1.2.1.21
   glycolaldehyde + Water + Nicotinamide adenine dinucleotide ⇌ glycolate + 2 proton + Nicotinamide adenine dinucleotide - reduced  (cytosol)
   Genes: EC93001_RS11795
   MetaNetX MNXR2565

11. lacaldehyde reductase (S-propane-1,2-diol forming), EC 1.1.1.77
   proton + (S)-lactaldehyde + Nicotinamide adenine dinucleotide - reduced ⇌ (S)-propane-1,2-diol + Nicotinamide adenine dinucleotide  (cytosol)
   Genes: (EC93001_RS19985 or WP_000013588.1) or (EC93001_RS19985 or WP_000013588.1)
   Rhea 15936; KEGG R02258; MetaNetX MNXR95714

12. Phosphoglycolate Phosphatase, EC 3.1.3.18
   2-phosphonatoglycolate(3-) + Water → glycolate + hydrogenphosphate  (cytosol)
   Genes: WP_000032691.1 or EC93001_RS22975
   MetaNetX MNXR4193

13. (R,R)-tartrate carboxy-lyase (D-glycerate-forming), irreversible
   proton + L-tartrate → Carbon dioxide + D-glycerate  (cytosol)
   Genes: EC93001_RS14045 and EC93001_RS14045

14. L(+)-tartrate dehydratase, EC 4.2.1.32
   L-tartrate → Water + Oxaloacetate  (cytosol)
   Genes: EC93001_RS21465 or EC93001_RS21460
   MetaNetX MNXR8544

15. tartrate dehydrogenase, EC 1.1.1.93
   Nicotinamide adenine dinucleotide + L-tartrate ⇌ proton + Nicotinamide adenine dinucleotide - reduced + Oxaloglycolate  (cytosol)
   Genes: (EC93001_RS14045 and EC93001_RS14045) or (WP_000978495.1 or EC93001_RS14045)
   MetaNetX MNXR93883

16. meso-Tartaric acid:NAD+ oxidoreductase, EC 1.1.1.93
   Nicotinamide adenine dinucleotide + meso-Tartrate ⇌ proton + Nicotinamide adenine dinucleotide - reduced + Oxaloglycolate  (cytosol)
   Genes: (EC93001_RS14045 and EC93001_RS14045) or (EC93001_RS14045 or WP_000978495.1)
   MetaNetX MNXR7120